One subsystem of GCF_009874195.1 (pascalaldo/bigg_models_data), a genome-scale metabolic model of an organism or community that the file does not name: 9 reactions and 7 genes.
The model file names no subsystems; reactions are grouped by the subsystem or pathway that their identifiers have in BiGG, VMH, KEGG or MetaCyc, so a group may be only a fragment of its pathway.

reaction | equation | compartment | EC | gene rule | PMID
CELBt2 | Cellobiose [extracellular space] + H+ [extracellular space] → Cellobiose [cytosol] + H+ [cytosol] | several | - | CLOINNGCF_009874195_00990 | -
GALt2_3 | Beta D-Galactose [extracellular space] + H+ [extracellular space] → Beta D-Galactose [cytosol] + H+ [cytosol] | several | - | CLOINNGCF_009874195_00990 | -
GLCAt2 | Alpha D-glucose [extracellular space] + H+ [extracellular space] → Alpha D-glucose [cytosol] + H+ [cytosol] | several | - | CLOINNGCF_009874195_00990 | -
MALt3r | H+ [extracellular space] + L-Malate [cytosol] → H+ [cytosol] + L-Malate [extracellular space] | several | - | CLOINNGCF_009874195_19900 or CLOINNGCF_009874195_19970 | -
NAt6 | H+ [extracellular space] + Sodium [extracellular space] → H+ [cytosol] + Sodium [cytosol] | several | - | CLOINNGCF_009874195_08265 | -
D sorbitol transport in via proton symport | H+ [extracellular space] + D-Sorbitol [extracellular space] → H+ [cytosol] + D-Sorbitol [cytosol] | several | - | CLOINNGCF_009874195_00990 | -
XANt3 | Uracil [extracellular space] + Xanthine [extracellular space] → Uracil [cytosol] + Xanthine [cytosol] | several | - | CLOINNGCF_009874195_18785 | -
Major Facilitator(MFS) TCDB:2.A.18.6.3 | L-Aspartate [extracellular space] + Sodium [extracellular space] → L-Aspartate [cytosol] + Sodium [cytosol] | several | - | CLOINNGCF_009874195_17615 | -
Major Facilitator(MFS) TCDB:2.A.1.14.6 | Sodium [extracellular space] + Phosphate [extracellular space] → Sodium [cytosol] + Phosphate [cytosol] | several | - | CLOINNGCF_009874195_19120 | -

Genes: CLOINNGCF_009874195_00990, CLOINNGCF_009874195_19900, CLOINNGCF_009874195_19970, CLOINNGCF_009874195_08265, CLOINNGCF_009874195_18785, CLOINNGCF_009874195_17615, CLOINNGCF_009874195_19120

Subsystem: Secondary transporters